Retinol metabolism in Lactobacillus gasseri ATCC 33323 = JCM 1131
Subsystem of Lactobacillus gasseri ATCC 33323 (Tjmoutinho/Lactobacillus), a genome-scale metabolic model of Lactobacillus gasseri ATCC 33323 = JCM 1131. It holds 4 reactions and 2 genes.
The model file names no subsystems; reactions are grouped by the subsystem or pathway that their identifiers have in BiGG, VMH, KEGG or MetaCyc, so a group may be only a fragment of its pathway.

- Palmitoyl-CoA + Retinol <=> CoA + Retinol palmitate in the cytosol. Palmitoyl-CoA:retinol O-acyltransferase (EC 2.3.1.76), encoded by 324831_._13_._peg_._1285.
- Retinol + Acyl-CoA <=> CoA + H+ + Retinyl ester in the cytosol. Acyl-CoA:retinol O-acyltransferase (EC 2.3.1.76), encoded by 324831_._13_._peg_._1285.
- NAD + Retinol <=> NADH + H+ + Retinal in the cytosol. Retinol:NAD+ oxidoreductase (EC 1.1.1.1, 1.1.1.105), encoded by 324831_._13_._peg_._1539.
- Palmitoyl-CoA + 11-cis-Retinol <=> CoA + 11-cis-Retinyl palmitate in the cytosol. Palmitoyl-CoA:retinol O-acyltransferase (EC 2.3.1.76), encoded by 324831_._13_._peg_._1285.